Histidine metabolism in an organism or community that the file does not name
Subsystem of CH13-bin.12 (IdunBurgos/Enrichment_cultures_GEM_analysis), a genome-scale metabolic model of an organism or community that the file does not name. It holds 10 reactions and 9 genes.
The model file names no subsystems; reactions are grouped by the subsystem or pathway that their identifiers have in BiGG, VMH, KEGG or MetaCyc, so a group may be only a fragment of its pathway.

reaction | equation | compartment | EC | gene rule | PMID
PRPPS: Phosphoribosylpyrophosphate synthetase | ATP + Alpha-D-Ribose 5-phosphate ⇌ AMP + H+ + 5-Phospho-alpha-D-ribose 1-diphosphate | cytosol | 2.7.6.1 | - | -
ATPPRT: ATP phosphoribosyltransferase | ATP + 5-Phospho-alpha-D-ribose 1-diphosphate → Diphosphate + 1-(5-Phosphoribosyl)-ATP | cytosol | 2.4.2.17 | gene18 | -
PRATPP: Phosphoribosyl-ATP pyrophosphatase | H2O + 1-(5-Phosphoribosyl)-ATP → H+ + Diphosphate + 1-(5-Phosphoribosyl)-AMP | cytosol | 3.6.1.31 | gene1502 | -
PRAMPC: Phosphoribosyl-AMP cyclohydrolase | H2O + 1-(5-Phosphoribosyl)-AMP → 1-(5-Phosphoribosyl)-5-[(5-phosphoribosylamino)methylideneamino]imidazole-4-carboxamide | cytosol | 3.5.4.19 | gene1502 | -
PRMICI: 1-(5-phosphoribosyl)-5-[(5-phosphoribosylamino)methylideneamino)imidazole-4-carboxamide isomerase | 1-(5-Phosphoribosyl)-5-[(5-phosphoribosylamino)methylideneamino]imidazole-4-carboxamide ⇌ 5-[(5-phospho-1-deoxyribulos-1-ylamino)methylideneamino]-1-(5-phosphoribosyl)imidazole-4-carboxamide | cytosol | 5.3.1.16 | gene2340 | -
IG3PS: Imidazole-glycerol-3-phosphate synthase | L-Glutamine + 5-[(5-phospho-1-deoxyribulos-1-ylamino)methylideneamino]-1-(5-phosphoribosyl)imidazole-4-carboxamide → 5-Amino-1-(5-Phospho-D-ribosyl)imidazole-4-carboxamide + D-erythro-1-(Imidazol-4-yl)glycerol 3-phosphate + L-Glutamate + H+ | cytosol | 2.4.2.-, 4.1.3.- | gene1071 or gene2041 or (gene1071 and gene2041) | -
IGPDH: Imidazoleglycerol-phosphate dehydratase | D-erythro-1-(Imidazol-4-yl)glycerol 3-phosphate → H2O + 3-(Imidazol-4-yl)-2-oxopropyl phosphate | cytosol | 4.2.1.19 | gene887 | -
HSTPT: Histidinol-phosphate transaminase | L-Glutamate + 3-(Imidazol-4-yl)-2-oxopropyl phosphate → 2-Oxoglutarate + L-Histidinol phosphate | cytosol | 2.6.1.9 | gene991 | -
HISTP: Histidinol-phosphatase | H2O + L-Histidinol phosphate → L-Histidinol + Phosphate | cytosol | 3.1.3.15 | gene698 | -
HISTD: Histidinol dehydrogenase | H2O + L-Histidinol + 2 NAD+ → 3 H+ + L-Histidine + 2 NADH | cytosol | 1.1.1.23 | gene1121 | -

Genes: gene18, gene1121, gene698, gene991, gene1071, gene2041, gene887, gene1502, gene2340